iZM4_478 (cnapy-org/CNApy-projects): Glycolysis / Gluconeogenesis
Organism: Zymomonas mobilis subsp. mobilis ZM4 = ATCC 31821
11 reactions and 14 genes.
The model file names no subsystems; reactions are grouped by the subsystem or pathway that their identifiers have in BiGG, VMH, KEGG or MetaCyc, so a group may be only a fragment of its pathway.

1. enolase, EC 4.2.1.11
   D-Glycerate 2-phosphate <-> H2O + Phosphoenolpyruvate  (cytoplasm)
   Genes: ZMO1608

2. pyruvate kinase, EC 2.7.1.40
   ADP + H+ + Phosphoenolpyruvate -> ATP + Pyruvate  (cytoplasm)
   Genes: ZMO0152

3. pyruvate dehydrogenase, EC 1.2.4.1
   CoA + NAD+ + Pyruvate -> Acetyl-CoA + CO2 + NADH  (cytoplasm)
   Genes: ZMO1605 and ZMO1606 and ZMO0510 and ZMO0512

4. fructose-bisphosphate aldolase, EC 4.1.2.13
   D-Fructose 1,6-bisphosphate <-> Dihydroxyacetone phosphate + Glyceraldehyde 3-phosphate  (cytoplasm)
   Genes: ZMO0179

5. triose-phosphate isomerase, EC 5.3.1.1
   Dihydroxyacetone phosphate <-> Glyceraldehyde 3-phosphate  (cytoplasm)
   Genes: ZMO0465

6. glyceraldehyde-3-phosphate dehydrogenase, EC 1.2.1.12
   Glyceraldehyde 3-phosphate + NAD+ + Phosphate <-> 3-Phospho-D-glyceroyl phosphate + H+ + NADH  (cytoplasm)
   Genes: ZMO0177

7. phosphoglycerate kinase, EC 2.7.2.3
   3-Phospho-D-glycerate + ATP <-> 3-Phospho-D-glyceroyl phosphate + ADP  (cytoplasm)
   Genes: ZMO0178

8. fructose-bisphosphatase, EC 3.1.3.11
   D-Fructose 1,6-bisphosphate + H2O -> D-Fructose 6-phosphate + Phosphate  (cytoplasm)
   Genes: ZMO0482

9. glucose-6-phosphate isomerase, EC 5.3.1.9
   D-Glucose 6-phosphate <-> D-Fructose 6-phosphate  (cytoplasm)
   Genes: ZMO1212

10. hexokinase (D-glucose:ATP), EC 2.7.1.1
   ATP + D-Glucose -> ADP + D-Glucose 6-phosphate + H+  (cytoplasm)
   Genes: ZMO0369

11. phosphoglycerate mutase, EC 5.4.2.1
   D-Glycerate 2-phosphate <-> 3-Phospho-D-glycerate  (cytoplasm)
   Genes: ZMO1240

Genes: ZMO1608, ZMO0179, ZMO0482, ZMO0177, ZMO0369, ZMO1605, ZMO1606, ZMO0510, ZMO0512, ZMO1212, ZMO0178, ZMO1240, ZMO0152, ZMO0465